De Novo Triacylglycerol Biosynthesis TG(15:0/16:1(9Z)/18:1(11Z)) (SMP0064799, PW065809)

Organism: Mus musculus
Category: Metabolic

Description:
A triglyceride (TG, triacylglycerol, TAG, or triacylglyceride) is an ester derived from glycerol and three fatty acids. Triglycerides are the main constituents of body fat in humans and other animals, as well as vegetable fat. They are also present in the blood to enable the bidirectional transference of adipose fat and blood glucose from the liver, and are a major component of human skin oils (Wikipedia). De novo biosynthesis of triglycerides is also known as the phosphatidic acid pathway, and it is mainly associated with the liver and adipose tissue. All membrane-localized enzymes are coloured dark green in the image. First, dihydroxyacetone phosphate (or glycerone phosphate) from glycolysis is used by the cytosolic enzyme glycerol-3-phosphate dehydrogenase [NAD(+)] to synthesize sn-glycerol 3-phosphate. Second, the mitochondrial outer membrane enzyme glycerol-3-phosphate acyltransferase esterifies an acyl-group to the sn-1 position of sn-glycerol 3-phosphate to form 1-acyl-sn-glycerol 3-phosphate (lysophosphatidic acid or LPA). The next three steps are localized to the endoplasmic reticulum membrane. The enzyme 1-acyl-sn-glycerol-3-phosphate acyltransferase converts LPA into phosphatidic acid (1,2-diacyl-sn-glycerol 3-phosphate) by esterifying an acyl-group to the sn-2 position of the glycerol backbone. Next, magnesium-dependent phosphatidate phosphatase catalyzes the conversion of phosphatidic acid into diacylglycerol. Last, the enzyme diacylglycerol O-acyltransferase synthesizes triacylglycerol from diacylglycerol and a fatty acyl-CoA.

Proteins:
Diacylglycerol O-acyltransferase 1 (Dgat1, Q9Z2A7); Glycerol-3-phosphate acyltransferase 1, mitochondrial (Gpam, Q61586); Phosphatidate phosphatase LPIN1 (Lpin1, Q91ZP3); 1-acyl-sn-glycerol-3-phosphate acyltransferase beta (Agpat2, Q8K3K7); Glycerol-3-phosphate dehydrogenase [NAD(+)], cytoplasmic (Gpd1, P13707)

Metabolites:
Coenzyme A; DG(15:0/16:1(9Z)/0:0); Dihydroxyacetone phosphate; Glycerol 3-phosphate; Hydrogen Ion; LPA(15:0/0:0); NAD; NADH; PA(15:0/16:1(9Z)); Palmitoleyl-CoA; Pentadecanoyl-CoA; Phosphate; TG(15:0/16:1(9Z)/18:1(11Z)); Water; cis-Vaccenoyl-CoA

Reactions and transport:
1. NADH + Dihydroxyacetone phosphate + Hydrogen Ion => NAD + Glycerol 3-phosphate; catalysed by Glycerol-3-phosphate dehydrogenase [NAD(+)], cytoplasmic (Gpd1)
2. Pentadecanoyl-CoA + Glycerol 3-phosphate => Coenzyme A + LPA(15:0/0:0); catalysed by Glycerol-3-phosphate acyltransferase 1, mitochondrial (Gpam)
3. Transport: LPA(15:0/0:0) [Mitochondrial Outer Membrane] => LPA(15:0/0:0) [Endoplasmic Reticulum Membrane]
4. LPA(15:0/0:0) + Palmitoleyl-CoA => Coenzyme A + PA(15:0/16:1(9Z)); catalysed by 1-acyl-sn-glycerol-3-phosphate acyltransferase beta (Agpat2)
5. Water + PA(15:0/16:1(9Z)) => DG(15:0/16:1(9Z)/0:0) + Phosphate; catalysed by Phosphatidate phosphatase LPIN1 (Lpin1)
6. DG(15:0/16:1(9Z)/0:0) + cis-Vaccenoyl-CoA => Coenzyme A + TG(15:0/16:1(9Z)/18:1(11Z)); catalysed by Diacylglycerol O-acyltransferase 1 (Dgat1)

Linked pathways:
Glycolysis via Dihydroxyacetone phosphate